# Cardiolipin Biosynthesis CL(20:5(5Z,8Z,11Z,14Z,17Z)/20:5(5Z,8Z,11Z,14Z,17Z)/22:5(7Z,10Z,13Z,16Z,19Z)/18:2(9Z,12Z)) (SMP0338133)

Organism: Mus musculus
Category: Metabolite Pathway / Metabolic

## Description
Cardiolipin (CL) is an important component of the inner mitochondrial membrane where it constitutes about 20% of the total lipid composition. It is essential for the optimal function of numerous enzymes that are involved in mitochondrial energy metabolism (Wikipedia). Cardiolipin biosynthesis occurs mainly in the mitochondria, but there also exists an alternative synthesis route for CDP-diacylglycerol that takes place in the endoplasmic reticulum. This second route may supplement this pathway. All membrane-localized enzymes are coloured dark green in the image. First, dihydroxyacetone phosphate (or glycerone phosphate) from glycolysis is used by the cytosolic enzyme glycerol-3-phosphate dehydrogenase [NAD(+)] to synthesize sn-glycerol 3-phosphate. Second, the mitochondrial outer membrane enzyme glycerol-3-phosphate acyltransferase esterifies an acyl-group to the sn-1 position of sn-glycerol 3-phosphate to form 1-acyl-sn-glycerol 3-phosphate (lysophosphatidic acid or LPA). Third, the enzyme 1-acyl-sn-glycerol-3-phosphate acyltransferase converts LPA into phosphatidic acid (PA or 1,2-diacyl-sn-glycerol 3-phosphate) by esterifying an acyl-group to the sn-2 position of the glycerol backbone. PA is then transferred to the inner mitochondrial membrane to continue cardiolipin synthesis. Fourth, magnesium-dependent phosphatidate cytidylyltransferase catalyzes the conversion of PA into CDP-diacylglycerol. Fifth, CDP-diacylglycerol--glycerol-3-phosphate 3-phosphatidyltransferase synthesizes phosphatidylglycerophosphate (PGP). Sixth, phosphatidylglycerophosphatase and protein-tyrosine phosphatase dephosphorylates PGP to form phosphatidylglycerol (PG). Last, cardiolipin synthase catalyzes the synthesis of cardiolipin by transferring a phosphatidyl group from a second CDP-diacylglycerol to PG. It requires a divalent metal cation cofactor.

## References
PMID 3027100, PMID 3755721, PMID 3015943, PMID 1721057, PMID 16682971, PMID 16141072